One subsystem of Path2Models BMID000000142507, a genome-scale metabolic model of Candidatus Portiera aleyrodidarum BT-B-HRs: 2 reactions and 1 gene.
The model assigns no subsystems; reactions are grouped by the KEGG pathway of their KEGG reaction, so a group may be only a fragment of its pathway. Arrows are two-way because the pipeline did not curate directions.

1. ATP:alpha-D-glucose 6-phosphotransferase, EC 2.7.1.1, 2.7.1.2
   H(+) + alpha-D-glucose 6-phosphate(2-) + ADP <=> ATP + alpha-D-glucose  (intracellular)
   Genes: glk [B186_212]

2. alpha-D-Glucose 6-phosphate phosphohydrolase, EC 3.1.3.9
   H2O + alpha-D-glucose 6-phosphate(2-) <=> phosphate + alpha-D-glucose  (intracellular)
   Genes: glk [B186_212]

Subsystem: Galactose metabolism